Cellulosilyticum lentocellum DSM 5427 (cgj-tang/MAMBO_MCMC_run): Starch and sucrose metabolism
Organism: Cellulosilyticum lentocellum DSM 5427
13 reactions and 11 genes.
The model file names no subsystems; reactions are grouped by the subsystem or pathway that their identifiers have in BiGG, VMH, KEGG or MetaCyc, so a group may be only a fragment of its pathway.

1. alpha-amylase, extracellular (strch1 -> strch2) (AMY1e), EC 3.2.1.1
   8 H2O + starch, structure 1 (1,6-{7[1,4-Glc], 4[1,4-Glc]}) → 8 D-glucose + starch, structure 2 (1,6-{2[1,4-Glc], [1,4-Glc]})  (extracellular)

2. oligo-1,6-glucosidase (strch2 ->strch3), extracellular (O16G2e), EC 3.2.1.10
   H2O + starch, structure 2 (1,6-{2[1,4-Glc], [1,4-Glc]}) → D-glucose + Maltose  (extracellular)

3. alpha-amylase, extracellular (glygn2 -> glygn4) (AMY2e), EC 3.2.1.1
   glycogen, structure 2 (glycogenin-1,6-{7[1,4-Glc], 4[1,4-Glc]}) + 8 H2O → 8 D-glucose + glycogen, structure 4 (glycogenin-1,6-{2[1,4-Glc], [1,4-Glc]})  (extracellular)

4. oligo-1,6-glucosidase (glygn4 -> glygn5), extracellular (O16G1e), EC 3.2.1.10
   glycogen, structure 4 (glycogenin-1,6-{2[1,4-Glc], [1,4-Glc]}) + H2O → D-glucose + glycogen, structure 5 (glycogenin-2[1,4-Glc])  (extracellular)

5. glucoamylase, extracellular (glygn5 -> malt) (GAMYe), EC 3.2.1.3
   glycogen, structure 5 (glycogenin-2[1,4-Glc]) + H2O → Tyr-194 of apo-glycogenin protein (primer for glycogen synthesis) + Maltose  (extracellular)

6. 1,4-beta-D-Glucan glucohydrolase (BGLA), EC 3.2.1.21
   cellobiose + H2O → 2 D-glucose  (cytosol)
   Genes: g.2732.peg.2571 [g162] or g.2732.peg.724 [g163] or g.2732.peg.2299 [g164] or g.2732.peg.752 [g165] or g.2732.peg.3120 [g166] or g.2732.peg.1450 [g167]

7. beta-glucosidase (methyl-alpha-D-glucoside) (MADGBG), EC 3.2.1.21
   H2O + alpha-Methyl-D-glucoside ⇌ D-glucose + methanol  (cytosol)
   Genes: g.2732.peg.2299 [g164] or g.2732.peg.2571 [g162] or g.2732.peg.724 [g163] or g.2732.peg.752 [g165] or g.2732.peg.3120 [g166]

8. beta-glucosidase (MBDGBG), EC 3.2.1.21
   H2O + beta-Methylglucoside ⇌ D-glucose + methanol  (cytosol)
   Genes: g.2732.peg.2299 [g164] or g.2732.peg.724 [g163] or g.2732.peg.2571 [g162] or g.2732.peg.752 [g165] or g.2732.peg.3120 [g166]

9. 1,4-beta-D-Glucan glucohydrolase, reversible (BGLAr), EC 3.2.1.21
   cellobiose + H2O ⇌ 2 beta D-glucose  (cytosol)
   Genes: g.2732.peg.2299 [g164] or g.2732.peg.2571 [g162] or g.2732.peg.724 [g163] or g.2732.peg.752 [g165] or g.2732.peg.3120 [g166] or g.2732.peg.1450 [g167]

10. 3 phospho D glyceroyl phosphate alpha D glucose 1 phosphate 6 phosphotransferase (G16BPS)
   3-Phospho-D-glyceroyl phosphate + D-Glucose 1-phosphate + 3 H+ ⇌ 3-Phospho-D-glycerate + D-Glucose 1,6-bisphosphate  (cytosol)
   Genes: g.2732.peg.3726 [g291]

11. Glucose-1-phosphate cytidylyltransferase (EC 2.7.7.33) (G1PCT)
   CTP + D-Glucose 1-phosphate + H+ ⇌ CDPglucose + Diphosphate  (cytosol)
   Genes: g.2732.peg.3390 [g293]

12. alpha-glucosidase (MALT), EC 3.2.1.20
   H2O + Maltose → 2 D-glucose  (cytosol)
   Genes: g.2732.peg.3727 [g418] or g.2732.peg.2063 [g419] or g.2732.peg.2022 [g420]

13. maltose-6-phosphate hydrolase (MALT6PH), EC 3.2.1.122
   H2O + Maltose 6-phosphate → D-Glucose 6-phosphate + D-glucose  (cytosol)